One subsystem of AGORA2 Streptococcus mutans TCI 243, a genome-scale metabolic model of Streptococcus mutans TCI 243, version 2.01: 4 reactions and 5 genes.

- NAD+ + All-trans-Retinol <-> H+ + NADH + All-trans-Retinal in the cytosol. Retinol Dehydrogenase (All-Trans) (EC 1.1.1.1, 1.1.1.105), encoded by KAO_RS0100655 or KAO_RS0108340. Rhea 21287; KEGG R02124; MetaNetX MNXR103439.
- All-trans-Retinol <-> 11-cis-retinol in the cytosol. Retinol Isomerase (11-Cis) (EC 5.2.1.7), encoded by tpiA [WP_002263313.1]. MetaNetX MNXR104002.
- Palmitoyl-CoA (n-C16:0CoA) + 11-cis-retinol <-> 11-Cis-Retinyl-Palmitate + CoA in the cytosol. Long-Chain-Alcohol O-Fatty-Acyltransferase (EC 2.3.1.75, 2.3.1.76, 2.3.1.135), encoded by pta [WP_002267685.1] or KAO_RS0104660. KEGG R08381.
- Acyl coenzyme A + All-trans-Retinol <-> Retinyl Ester + CoA + H+ in the cytosol. Acyl-CoA:retinol O-acyltransferase, encoded by pta [WP_002267685.1] or KAO_RS0104660.

Genes: pta, KAO_RS0104660, KAO_RS0100655, KAO_RS0108340, tpiA

Subsystem: Vitamin A metabolism